Organism: Mus musculus
Category: Metabolic

Description
A triglyceride (TG, triacylglycerol, TAG, or triacylglyceride) is an ester derived from glycerol and three fatty acids. Triglycerides are the main constituents of body fat in humans and other animals, as well as vegetable fat. They are also present in the blood to enable the bidirectional transference of adipose fat and blood glucose from the liver, and are a major component of human skin oils (Wikipedia). De novo biosynthesis of triglycerides is also known as the phosphatidic acid pathway, and it is mainly associated with the liver and adipose tissue. All membrane-localized enzymes are coloured dark green in the image. First, dihydroxyacetone phosphate (or glycerone phosphate) from glycolysis is used by the cytosolic enzyme glycerol-3-phosphate dehydrogenase [NAD(+)] to synthesize sn-glycerol 3-phosphate. Second, the mitochondrial outer membrane enzyme glycerol-3-phosphate acyltransferase esterifies an acyl-group to the sn-1 position of sn-glycerol 3-phosphate to form 1-acyl-sn-glycerol 3-phosphate (lysophosphatidic acid or LPA). The next three steps are localized to the endoplasmic reticulum membrane. The enzyme 1-acyl-sn-glycerol-3-phosphate acyltransferase converts LPA into phosphatidic acid (1,2-diacyl-sn-glycerol 3-phosphate) by esterifying an acyl-group to the sn-2 position of the glycerol backbone. Next, magnesium-dependent phosphatidate phosphatase catalyzes the conversion of phosphatidic acid into diacylglycerol. Last, the enzyme diacylglycerol O-acyltransferase synthesizes triacylglycerol from diacylglycerol and a fatty acyl-CoA.

Proteins
Diacylglycerol O-acyltransferase 1 (Dgat1, Q9Z2A7); Glycerol-3-phosphate acyltransferase 1, mitochondrial (Gpam, Q61586); Phosphatidate phosphatase LPIN1 (Lpin1, Q91ZP3); 1-acyl-sn-glycerol-3-phosphate acyltransferase beta (Agpat2, Q8K3K7); Glycerol-3-phosphate dehydrogenase [NAD(+)], cytoplasmic (Gpd1, P13707)

Metabolites
Coenzyme A; DG(21:0/15:0/0:0); Dihydroxyacetone phosphate; Glycerol 3-phosphate; Heneicosanoyl-CoA; Heptadecanoyl-CoA; Hydrogen Ion; LPA(21:0/0:0); NAD; NADH; PA(21:0/15:0); Pentadecanoyl-CoA; Phosphate; TG(21:0/15:0/17:0); Water

Reactions
1. NADH + Dihydroxyacetone phosphate + Hydrogen Ion => NAD + Glycerol 3-phosphate; catalysed by Glycerol-3-phosphate dehydrogenase [NAD(+)], cytoplasmic (Gpd1)
2. Heneicosanoyl-CoA + Glycerol 3-phosphate => Coenzyme A + LPA(21:0/0:0); catalysed by Glycerol-3-phosphate acyltransferase 1, mitochondrial (Gpam)
3. Transport: LPA(21:0/0:0) [Mitochondrial Outer Membrane] => LPA(21:0/0:0) [Endoplasmic Reticulum Membrane]
4. LPA(21:0/0:0) + Pentadecanoyl-CoA => Coenzyme A + PA(21:0/15:0); catalysed by 1-acyl-sn-glycerol-3-phosphate acyltransferase beta (Agpat2)
5. Water + PA(21:0/15:0) => DG(21:0/15:0/0:0) + Phosphate; catalysed by Phosphatidate phosphatase LPIN1 (Lpin1)
6. DG(21:0/15:0/0:0) + Heptadecanoyl-CoA => Coenzyme A + TG(21:0/15:0/17:0); catalysed by Diacylglycerol O-acyltransferase 1 (Dgat1)

Linked pathways
Glycolysis via Dihydroxyacetone phosphate

Pathway: De Novo Triacylglycerol Biosynthesis TG(21:0/15:0/17:0) (SMP0101083, PW102123)